One subsystem of Lactobacillus kefiranofaciens strain KR (Tjmoutinho/Lactobacillus), a genome-scale metabolic model of Lactobacillus kefiranofaciens: 12 reactions and 11 genes.
The model file names no subsystems; reactions are grouped by the subsystem or pathway that their identifiers have in BiGG, VMH, KEGG or MetaCyc, so a group may be only a fragment of its pathway.

1. alpha,alpha-Trehalose:orthophosphate beta-D-glucosyltransferase, EC 2.4.1.64
   Phosphate + TRHL ⇌ D-Glucose + beta-D-Glucose 1-phosphate  (cytosol)
   Genes: 267818_._6_._peg_._32

2. Maltose:phosphate 1-beta-D-glucosyltransferase, EC 2.4.1.8
   Phosphate + Maltose ⇌ D-Glucose + beta-D-Glucose 1-phosphate  (cytosol)
   Genes: 267818_._6_._peg_._32

3. alpha,alpha-Trehalose-6-phosphate phosphoglucohydrolase, EC 3.2.1.122, 3.2.1.93
   H2O + Trehalose 6-phosphate ⇌ D-Glucose + D-glucose-6-phosphate  (cytosol)
   Genes: 267818_._6_._peg_._155

4. Maltodextrin glucosidase (maltotriose), EC 2.4.1.8, 3.2.1.20
   H2O + Amylotriose ⇌ D-Glucose + Maltose  (cytosol)
   Genes: 267818_._6_._peg_._30

5. maltose glucohydrolase, EC 3.2.1.20
   H2O + Maltose → 2 D-Glucose  (cytosol)
   Genes: 267818_._6_._peg_._30 or 267818_._6_._peg_._238

6. beta-D-Glucose 1-phosphate 1,6-phosphomutase, EC 5.4.2.6
   beta-D-Glucose 1-phosphate ⇌ beta-D-Glucose 6-phosphate  (cytosol)
   Genes: 267818_._6_._peg_._33 or 267818_._6_._peg_._33

7. cellobiose glucohydrolase, EC 3.2.1.21
   H2O + CELB → 2 beta-D-Glucose  (cytosol)
   Genes: 267818_._6_._peg_._1516

8. Maltose-6'-phosphate 6-phosphoglucohydrolase, EC 3.2.1.122
   H2O + maltose-6-phosphate → D-Glucose + D-glucose-6-phosphate  (cytosol)
   Genes: 267818_._6_._peg_._2065

9. cellobiose glucohydrolase, EC 3.2.1.21, 3.2.1.74
   H2O + CELB → 2 D-Glucose  (cytosol)
   Genes: 267818_._6_._peg_._1516

10. sucrose:phosphate alpha-D-glucosyltransferase, EC 2.4.1.7
   Phosphate + Sucrose ⇌ D-Fructose + Glucose-1-phosphate  (cytosol)
   Genes: 267818_._6_._peg_._466

11. ATP:alpha-D-glucose-1-phosphate adenylyltransferase, EC 2.7.7.27
   ATP + Glucose-1-phosphate ⇌ PPi + ADPglucose  (cytosol)
   Genes: 267818_._6_._peg_._1006 and 267818_._6_._peg_._1007

12. 3-phospho-D-glyceroyl-phosphate:alpha-D-glucose-1-phosphate 6-phosphotransferase, EC 2.7.1.106
   H+ + Glucose-1-phosphate + 1,3-Bisphospho-D-glycerate ⇌ 3-Phosphoglycerate + alpha-D-glucose-1,6-biphosphate  (cytosol)
   Genes: 267818_._6_._peg_._1450

Subsystem: Starch and sucrose metabolism